Cardiolipin Biosynthesis CL(15:0/i-16:0/17:0/i-22:0) (SMP0205154)

Organism: Homo sapiens
Category: Metabolite Pathway / Metabolic

Summary:
Cardiolipin (CL) is an important component of the inner mitochondrial membrane where it constitutes about 20% of the total lipid composition. It is essential for the optimal function of numerous enzymes that are involved in mitochondrial energy metabolism (Wikipedia). Cardiolipin biosynthesis occurs mainly in the mitochondria, but there also exists an alternative synthesis route for CDP-diacylglycerol that takes place in the endoplasmic reticulum. This second route may supplement this pathway. All membrane-localized enzymes are coloured dark green in the image. First, dihydroxyacetone phosphate (or glycerone phosphate) from glycolysis is used by the cytosolic enzyme glycerol-3-phosphate dehydrogenase [NAD(+)] to synthesize sn-glycerol 3-phosphate. Second, the mitochondrial outer membrane enzyme glycerol-3-phosphate acyltransferase esterifies an acyl-group to the sn-1 position of sn-glycerol 3-phosphate to form 1-acyl-sn-glycerol 3-phosphate (lysophosphatidic acid or LPA). Third, the enzyme 1-acyl-sn-glycerol-3-phosphate acyltransferase converts LPA into phosphatidic acid (PA or 1,2-diacyl-sn-glycerol 3-phosphate) by esterifying an acyl-group to the sn-2 position of the glycerol backbone. PA is then transferred to the inner mitochondrial membrane to continue cardiolipin synthesis. Fourth, magnesium-dependent phosphatidate cytidylyltransferase catalyzes the conversion of PA into CDP-diacylglycerol. Fifth, CDP-diacylglycerol--glycerol-3-phosphate 3-phosphatidyltransferase synthesizes phosphatidylglycerophosphate (PGP). Sixth, phosphatidylglycerophosphatase and protein-tyrosine phosphatase dephosphorylates PGP to form phosphatidylglycerol (PG). Last, cardiolipin synthase catalyzes the synthesis of cardiolipin by transferring a phosphatidyl group from a second CDP-diacylglycerol to PG. It requires a divalent metal cation cofactor.

References:
PMID 16678169, PMID 21173190, PMID 22409430, PMID 18238778, PMID 16460752, PMID 24549054, PMID 7772607, PMID 14702039, PMID 17974005